One subsystem of AGORA2 Enterococcus faecalis B4259, a genome-scale metabolic model of Enterococcus faecalis B4259, version 2.01: 6 reactions and 7 genes.

1. Alanine glyoxylate aminotransferase (irreversible), EC 2.6.1.44
   L-alanine + glyoxylate => Glycine + Pyruvate  (cytosol)
   Genes: SQC_RS17760 and SQC_RS17760

2. Alanine Racemase, EC 5.1.1.1
   L-alanine <=> D-alanine  (cytosol)
   Genes: 1157403.3.922.peg

3. D-alanine--D-alanine ligase (EC 6.3.2.4)
   2 D-alanine + ATP => ADP + D-Alanyl-D-alanine + proton + hydrogenphosphate  (cytosol)

4. Argininosuccinate Lyase, EC 4.3.2.1
   N(omega)-(L-Arginino)succinate <=> L-arginine + Fumarate  (cytosol)
   Genes: 1157403.3.2311_25.peg

5. L-Asparagine Amidohydrolase / Cyanoamino Acid Metabolism / Nitrogen Metabolism Ec:3.5.1.1 Ec:3.5.1.38
   L-asparagine + Water => L-aspartate + Ammonium  (cytosol)
   Genes: 1157403.3.1225_15.peg

6. Aspartate Transaminase, EC 2.6.1.1
   2-Oxoglutarate + L-aspartate <=> L-glutamate + Oxaloacetate  (cytosol)
   Genes: 1157403.3.157.peg or 1157403.3.2321.peg or 1157403.3.963.peg

Subsystem: Alanine and aspartate metabolism